One subsystem of AGORA2 Escherichia coli P0299483 2, a genome-scale metabolic model of Escherichia coli P0299483 2, version 2.01: 190 reactions and 29 genes (part 1 of 2).

1. 14-methyl-hexa-decanoyl-ACP[acyl-carrier-protein] transferase, EC 2.3.1.180
   14-methyl-hexa-decanoyl-ACP + CoA <=> acyl carrier protein + fa12coa,Anteiso-C17:0 CoA Anteisoheptadecanoyl-CoA  (cytosol)
   Genes: ECP02994832_RS15860

2. 2-methylbutanoyl-CoA[acyl-carrier-protein] transferase, EC 2.3.1.180
   2-methylbutanoyl-CoA(4-) + acyl carrier protein <=> 2-methylbutanoyl-ACP,2-methylbutyryl-ACP + CoA  (cytosol)
   Genes: ECP02994832_RS15860

3. 12-methyl-tetra-decanoyl-ACP[acyl-carrier-protein] transferase, EC 2.3.1.180
   12-methyl-tetra-decanoyl-ACP + CoA <=> acyl carrier protein + fa4coa,Anteiso-C15:0 CoA Anteisopentadecanoyl-CoA  (cytosol)
   Genes: ECP02994832_RS15860

4. 2-methylpropionyl-CoA[acyl-carrier-protein] transferase, EC 2.3.1.180
   acyl carrier protein + isobutyryl-CoA(4-) <=> 2-methylpropionyl-ACP,isobutyryl-ACP + CoA  (cytosol)
   Genes: ECP02994832_RS15860

5. 14-methyl-pentadecanoyl-ACP[acyl-carrier-protein] transferase, EC 2.3.1.180
   14-methyl-pentadecanoyl-ACP + CoA <=> acyl carrier protein + fa6coa,Iso-C16:0 CoA Isohexadecanoyl-CoA  (cytosol)
   Genes: ECP02994832_RS15860

6. 15-methyl-hexa-decanoyl-ACP[acyl-carrier-protein] transferase, EC 2.3.1.180
   15-methyl-hexa-decanoyl-ACP + CoA <=> acyl carrier protein + fa11coa, Iso-C17:0 CoA Isoheptadecanoyl-CoA  (cytosol)
   Genes: ECP02994832_RS15860

7. 13-methyl-tetra-decanoyl-ACP[acyl-carrier-protein] transferase, EC 2.3.1.180
   13-methyl-tetra-decanoyl-ACP + CoA <=> acyl carrier protein + fa3coa,Iso-C15:0 CoA Isopentadecanoyl-CoA  (cytosol)
   Genes: ECP02994832_RS15860

8. 12-methyl-tridecanoyl-ACP[acyl-carrier-protein] transferase, EC 2.3.1.180
   12-methyl-tridecanoyl-ACP + CoA <=> acyl carrier protein + fa1coa,Iso-C14:0 CoA Isotetradecanoyl-CoA  (cytosol)
   Genes: ECP02994832_RS15860

9. 3-methylbutanoyl-CoA[acyl-carrier-protein] transferase, EC 2.3.1.180
   acyl carrier protein + Isovaleryl-CoA <=> 3-methylbutanoyl-ACP,isovaleryl-ACP + CoA  (cytosol)
   Genes: ECP02994832_RS15860

10. hexadecanoyl-ACP[acyl-carrier-protein] transferase, EC 2.3.1.180
   CoA + Palmitoyl-ACP (n-C16:0ACP) <=> acyl carrier protein + Palmitoyl-CoA (n-C16:0CoA)  (cytosol)
   Genes: ECP02994832_RS15860

11. stearyl-ACP[acyl-carrier-protein] transferase, EC 2.3.1.180
   CoA + Octadecanoyl-ACP (n-C18:0ACP) <=> acyl carrier protein + Stearoyl-CoA (n-C18:0CoA)  (cytosol)
   Genes: ECP02994832_RS15860

12. tetradecanoyl-ACP[acyl-carrier-protein] transferase, EC 2.3.1.180
   CoA + Myristoyl-ACP (n-C14:0ACP) <=> acyl carrier protein + Tetradecanoyl-CoA (n-C14:0CoA)  (cytosol)
   Genes: ECP02994832_RS15860

13. myristoyl-1-acylglycerol-3-phosphate O-acyltransferase, EC 2.3.1.51
   1-tetradecanoyl-sn-glycerol 3-phosphate + Tetradecanoyl-CoA (n-C14:0CoA) => CoA + 1,2-ditetradecanoyl-sn-glycerol 3-phosphate  (cytosol)
   Genes: ECP02994832_RS05810

14. CDP-diacylglycerol synthetase (n-C14:0), EC 2.7.7.41
   CTP + H+ + 1,2-ditetradecanoyl-sn-glycerol 3-phosphate => CDP-1,2-ditetradecanoylglycerol + Diphosphate  (cytosol)
   Genes: ECP02994832_RS14460 or ECP02994832_RS20555

15. CDP-Diacylglycerol pyrophostatase (n-C14:0), EC 3.6.1.26
   CDP-1,2-ditetradecanoylglycerol + H2O => CMP + 2 H+ + 1,2-ditetradecanoyl-sn-glycerol 3-phosphate  (cytosol)
   Genes: ECP02994832_RS01645

16. Phosphatidylglycerol synthase (n-C14:0), EC 2.7.8.5
   CDP-1,2-ditetradecanoylglycerol + Glycerol 3-phosphate => CMP + H+ + Phosphatidylglycerophosphate (ditetradecanoyl, n-C14:0)  (cytosol)
   Genes: ECP02994832_RS14465 or ECP02994832_RS11980

17. phosphatidylglycerol phosphate phosphatase (n-C14:0), EC 3.1.3.27
   H2O + Phosphatidylglycerophosphate (ditetradecanoyl, n-C14:0) => Phosphatidylglycerol (ditetradecanoyl, n-C14:0) + phosphate  (cytosol)
   Genes: ECP02994832_RS19320 or ECP02994832_RS14955

18. myristoyl-cardiolipin synthase, EC 2.7.8.-
   2 Phosphatidylglycerol (ditetradecanoyl, n-C14:0) <=> cardiolipin (tetratetradecanoyl, n-C14:0) + Glycerol  (cytosol)
   Genes: ECP02994832_RS17445 or ECP02994832_RS0123390 or ECP02994832_RS15100

19. palmitoyl-cardiolipin synthase, EC 2.7.8.-
   2 Phosphatidylglycerol (dihexadecanoyl, n-C16:0) <=> cardiolipin (tetrahexadecanoyl, n-C16:0) + Glycerol  (cytosol)
   Genes: ECP02994832_RS0123390 or ECP02994832_RS17445 or ECP02994832_RS15100

20. stearoyl-cardiolipin synthase, EC 2.7.8.-
   2 Phosphatidylglycerol (dioctadecanoyl, n-C18:0) <=> cardiolipin (tetraoctadecanoyl, n-C18:0) + Glycerol  (cytosol)
   Genes: ECP02994832_RS17445 or ECP02994832_RS0123390 or ECP02994832_RS15100

21. anteisopentadecanoyl-cardiolipin synthase, EC 2.7.8.-
   2 Phosphatidylglycerol (12-methyl-tetradecanoyl, anteiso-C15) <=> cardiolipin (12-methyl-tetradecanoyl, anteiso-C15) + Glycerol  (cytosol)
   Genes: ECP02994832_RS15100 or ECP02994832_RS0123390 or ECP02994832_RS17445

22. anteisoheptadecanoyl-cardiolipin synthase, EC 2.7.8.-
   2 Phosphatidylglycerol (14-methyl-hexadecanoyl, anteiso-C17) <=> cardiolipin (14-methyl-hexadecanoyl, anteiso-C17) + Glycerol  (cytosol)
   Genes: ECP02994832_RS15100 or ECP02994832_RS17445 or ECP02994832_RS0123390

23. isotetradecanoyl-cardiolipin synthase, EC 2.7.8.-
   2 Phosphatidylglycerol (12-methyltridecanoyl, iso-C14) <=> cardiolipin (12-methyl-tridecanoyl, iso-C14) + Glycerol  (cytosol)
   Genes: ECP02994832_RS15100 or ECP02994832_RS17445 or ECP02994832_RS0123390

24. isopentadecanoyl-cardiolipin synthase, EC 2.7.8.-
   2 Phosphatidylglycerol (13-methyltetradecanoyl, iso-C15) <=> cardiolipin (13-methyl-tetradecanoyl, iso-C15) + Glycerol  (cytosol)
   Genes: ECP02994832_RS15100 or ECP02994832_RS0123390 or ECP02994832_RS17445

25. isohexadecanoyl-cardiolipin synthase, EC 2.7.8.-
   2 Phosphatidylglycerol (14-methylpentadecanoyl, iso-C16) <=> cardiolipin (14-methyl-pentadecanoyl, iso-C16) + Glycerol  (cytosol)
   Genes: ECP02994832_RS15100 or ECP02994832_RS17445 or ECP02994832_RS0123390

26. isoheptadecanoyl-cardiolipin synthase, EC 2.7.8.-
   2 Phosphatidylglycerol (15-methyl-hexadecanoyl, iso-C17) <=> cardiolipin (15-methyl-hexadecanoyl, iso-C17) + Glycerol  (cytosol)
   Genes: ECP02994832_RS15100 or ECP02994832_RS17445 or ECP02994832_RS0123390

27. Glycerol dehydrogenase, EC 1.1.1.6
   Glycerol + NAD+ => glycerone + H+ + NADH  (cytosol)
   Genes: ECP02994832_RS01500 or ECP02994832_RS18525

28. Glycerol Kinase, EC 2.7.1.30
   ATP + Glycerol => ADP + Glycerol 3-phosphate + H+  (cytosol)
   Genes: ECP02994832_RS01605

29. glycerol-3-phosphate acyltransferase (C12:0), EC 2.3.1.15
   Dodecanoyl-ACP (n-C12:0ACP) + Glycerol 3-phosphate => 1-acyl-sn-glycerol 3-phosphate(2-) + acyl carrier protein  (cytosol)
   Genes: ECP02994832_RS01075 or (ECP02994832_RS05635 and ECP02994832_RS15870)

30. 1-tetradecanoyl-sn-glycerol 3-phosphate O-acyltransferase (n-C12:0), EC 2.3.1.51
   1-acyl-sn-glycerol 3-phosphate(2-) + Dodecanoyl-ACP (n-C12:0ACP) => acyl carrier protein + 1,2-didodecanoyl-sn-glycerol 3-phosphate  (cytosol)
   Genes: ECP02994832_RS05810

31. CDP-diacylglycerol synthetase (n-C12:0), EC 2.7.7.41
   CTP + H+ + 1,2-didodecanoyl-sn-glycerol 3-phosphate => CDP-1,2-didodecanoylglycerol + Diphosphate  (cytosol)
   Genes: ECP02994832_RS14460 or ECP02994832_RS20555

32. CDP-Diacylglycerol pyrophostatase (n-C12:0), EC 3.6.1.26
   CDP-1,2-didodecanoylglycerol + H2O => CMP + 2 H+ + 1,2-didodecanoyl-sn-glycerol 3-phosphate  (cytosol)
   Genes: ECP02994832_RS01645

33. Phosphatidylglycerol synthase (n-C12:0), EC 2.7.8.5
   CDP-1,2-didodecanoylglycerol + Glycerol 3-phosphate => CMP + H+ + Phosphatidylglycerophosphate (didodecanoyl, n-C12:0)  (cytosol)
   Genes: ECP02994832_RS14465 or ECP02994832_RS11980

34. phosphatidylglycerol phosphate phosphatase (n-C14:0), EC 3.1.3.27
   H2O + Phosphatidylglycerophosphate (didodecanoyl, n-C12:0) => Phosphatidylglycerol (didodecanoyl, n-C12:0) + phosphate  (cytosol)
   Genes: ECP02994832_RS19320 or ECP02994832_RS14955

35. Phosphatidylserine syntase (n-C12:0), EC 2.7.8.8
   CDP-1,2-didodecanoylglycerol + L-serine => CMP + H+ + phosphatidylserine (didodecanoyl, n-C12:0)  (cytosol)
   Genes: ECP02994832_RS08190

36. Phosphatidylserine decarboxylase (n-C12:0), EC 4.1.1.65
   H+ + phosphatidylserine (didodecanoyl, n-C12:0) => CO2 + phosphatidylethanolamine (didodecanoyl, n-C12:0)  (cytosol)
   Genes: ECP02994832_RS00545

37. Lysophospholipase L1 (2-acylglycerophosphotidate, n-C12:0), EC 3.1.1.5
   1-acyl-sn-glycerol 3-phosphate(2-) + H2O => laurate + Glycerol 3-phosphate + H+  (cytosol)
   Genes: ECP02994832_RS02085

38. glycerol-3-phosphate acyltransferase (C14:0), EC 2.3.1.15
   Glycerol 3-phosphate + Myristoyl-ACP (n-C14:0ACP) => 1-tetradecanoyl-sn-glycerol 3-phosphate + acyl carrier protein  (cytosol)
   Genes: ECP02994832_RS01075 or (ECP02994832_RS15870 and ECP02994832_RS05635)

39. 1-tetradecanoyl-sn-glycerol 3-phosphate O-acyltransferase (n-C14:0), EC 2.3.1.51
   1-tetradecanoyl-sn-glycerol 3-phosphate + Myristoyl-ACP (n-C14:0ACP) => acyl carrier protein + 1,2-ditetradecanoyl-sn-glycerol 3-phosphate  (cytosol)
   Genes: ECP02994832_RS05810

40. Lysophospholipase L1 (2-acylglycerophosphotidate, n-C14:0), EC 3.1.1.5
   1-tetradecanoyl-sn-glycerol 3-phosphate + H2O => Glycerol 3-phosphate + H+ + tetradecanoate (n-C14:0)  (cytosol)
   Genes: ECP02994832_RS02085

41. glycerol-3-phosphate acyltransferase (C14:1), EC 2.3.1.15
   Glycerol 3-phosphate + cis-tetradec-7-enoyl-[acyl-carrier protein] (n-C14:1) => 1-tetradec-7-enoyl-sn-glycerol 3-phosphate + acyl carrier protein  (cytosol)
   Genes: ECP02994832_RS01075 or (ECP02994832_RS05635 and ECP02994832_RS15870)

42. 1-tetradec-7-enoyl-sn-glycerol 3-phosphate O-acyltransferase (n-C14:1), EC 2.3.1.51
   1-tetradec-7-enoyl-sn-glycerol 3-phosphate + cis-tetradec-7-enoyl-[acyl-carrier protein] (n-C14:1) => acyl carrier protein + 1,2-ditetradec-7-enoyl-sn-glycerol 3-phosphate  (cytosol)
   Genes: ECP02994832_RS05810

43. CDP-diacylglycerol synthetase (n-C14:1), EC 2.7.7.41
   CTP + H+ + 1,2-ditetradec-7-enoyl-sn-glycerol 3-phosphate => CDP-1,2-ditetradec-7-enoylglycerol + Diphosphate  (cytosol)
   Genes: ECP02994832_RS20555 or ECP02994832_RS14460

44. CDP-Diacylglycerol pyrophostatase (n-C14:1), EC 3.6.1.26
   CDP-1,2-ditetradec-7-enoylglycerol + H2O => CMP + 2 H+ + 1,2-ditetradec-7-enoyl-sn-glycerol 3-phosphate  (cytosol)
   Genes: ECP02994832_RS01645

45. Phosphatidylglycerol synthase (n-C14:1), EC 2.7.8.5
   CDP-1,2-ditetradec-7-enoylglycerol + Glycerol 3-phosphate => CMP + H+ + Phosphatidylglycerophosphate (ditetradec-7-enoyl, n-C14:1)  (cytosol)
   Genes: ECP02994832_RS11980 or ECP02994832_RS14465

46. phosphatidylglycerol phosphate phosphatase (n-C14:1), EC 3.1.3.27
   H2O + Phosphatidylglycerophosphate (ditetradec-7-enoyl, n-C14:1) => Phosphatidylglycerol (ditetradec-7-enoyl, n-C14:1) + phosphate  (cytosol)
   Genes: ECP02994832_RS19320 or ECP02994832_RS14955

47. Phosphatidylserine syntase (n-C14:1), EC 2.7.8.8
   CDP-1,2-ditetradec-7-enoylglycerol + L-serine => CMP + H+ + phosphatidylserine (ditetradec-7-enoyl, n-C14:1)  (cytosol)
   Genes: ECP02994832_RS08190

48. Phosphatidylserine decarboxylase (n-C14:1), EC 4.1.1.65
   H+ + phosphatidylserine (ditetradec-7-enoyl, n-C14:1) => CO2 + phosphatidylethanolamine (ditetradec-7-enoyl, n-C14:1)  (cytosol)
   Genes: ECP02994832_RS00545

49. Lysophospholipase L1 (2-acylglycerophosphotidate, n-C14:1), EC 3.1.1.5
   1-tetradec-7-enoyl-sn-glycerol 3-phosphate + H2O => Glycerol 3-phosphate + H+ + tetradecenoate (n-C14:1)  (cytosol)
   Genes: ECP02994832_RS02085

50. glycerol-3-phosphate acyltransferase (C16:0), EC 2.3.1.15
   Glycerol 3-phosphate + Palmitoyl-ACP (n-C16:0ACP) => 1-hexadecanoyl-sn-glycerol 3-phosphate + acyl carrier protein  (cytosol)
   Genes: ECP02994832_RS01075 or (ECP02994832_RS05635 and ECP02994832_RS15870)

51. palmitoyl-1-acylglycerol-3-phosphate O-acyltransferase, EC 2.3.1.51
   1-hexadecanoyl-sn-glycerol 3-phosphate + Palmitoyl-CoA (n-C16:0CoA) => CoA + 1,2-dihexadecanoyl-sn-glycerol 3-phosphate  (cytosol)
   Genes: ECP02994832_RS05810

52. CDP-diacylglycerol synthetase (n-C16:0), EC 2.7.7.41
   CTP + H+ + 1,2-dihexadecanoyl-sn-glycerol 3-phosphate => CDP-1,2-dihexadecanoylglycerol + Diphosphate  (cytosol)
   Genes: ECP02994832_RS14460 or ECP02994832_RS20555

53. CDP-Diacylglycerol pyrophostatase (n-C16:0), EC 3.6.1.26
   CDP-1,2-dihexadecanoylglycerol + H2O => CMP + 2 H+ + 1,2-dihexadecanoyl-sn-glycerol 3-phosphate  (cytosol)
   Genes: ECP02994832_RS01645

54. Phosphatidylglycerol synthase (n-C16:0), EC 2.7.8.5
   CDP-1,2-dihexadecanoylglycerol + Glycerol 3-phosphate => CMP + H+ + Phosphatidylglycerophosphate (dihexadecanoyl, n-C16:0)  (cytosol)
   Genes: ECP02994832_RS14465 or ECP02994832_RS11980

55. phosphatidylglycerol phosphate phosphatase (n-C16:0), EC 3.1.3.27
   H2O + Phosphatidylglycerophosphate (dihexadecanoyl, n-C16:0) => Phosphatidylglycerol (dihexadecanoyl, n-C16:0) + phosphate  (cytosol)
   Genes: ECP02994832_RS19320 or ECP02994832_RS14955

56. Phosphatidylserine syntase (n-C16:0), EC 2.7.8.8
   CDP-1,2-dihexadecanoylglycerol + L-serine => CMP + H+ + phosphatidylserine (dihexadecanoyl, n-C16:0)  (cytosol)
   Genes: ECP02994832_RS08190

57. Phosphatidylserine decarboxylase (n-C16:0), EC 4.1.1.65
   H+ + phosphatidylserine (dihexadecanoyl, n-C16:0) => CO2 + phosphatidylethanolamine (dihexadecanoyl, n-C16:0)  (cytosol)
   Genes: ECP02994832_RS00545

58. 1-hexadecanoyl-sn-glycerol 3-phosphate O-acyltransferase (n-C16:0), EC 2.3.1.51
   1-hexadecanoyl-sn-glycerol 3-phosphate + Palmitoyl-ACP (n-C16:0ACP) => acyl carrier protein + 1,2-dihexadecanoyl-sn-glycerol 3-phosphate  (cytosol)
   Genes: ECP02994832_RS05810

59. Lysophospholipase L1 (2-acylglycerophosphotidate, n-C16:0), EC 3.1.1.5
   1-hexadecanoyl-sn-glycerol 3-phosphate + H2O => Glycerol 3-phosphate + H+ + Hexadecanoate (n-C16:0)  (cytosol)
   Genes: ECP02994832_RS02085

60. glycerol-3-phosphate acyltransferase (C16:1), EC 2.3.1.15
   Glycerol 3-phosphate + cis-hexadec-9-enoyl-[acyl-carrier protein] (n-C16:1) => 1-hexadec-9-enoyl-sn-glycerol 3-phosphate + acyl carrier protein  (cytosol)
   Genes: ECP02994832_RS01075 or (ECP02994832_RS05635 and ECP02994832_RS15870)

61. 1-hexadec-7-enoyl-sn-glycerol 3-phosphate O-acyltransferase (n-C16:1), EC 2.3.1.51
   1-hexadec-9-enoyl-sn-glycerol 3-phosphate + cis-hexadec-9-enoyl-[acyl-carrier protein] (n-C16:1) => acyl carrier protein + 1,2-dihexadec-9-enoyl-sn-glycerol 3-phosphate  (cytosol)
   Genes: ECP02994832_RS05810

62. CDP-diacylglycerol synthetase (n-C16:1), EC 2.7.7.41
   CTP + H+ + 1,2-dihexadec-9-enoyl-sn-glycerol 3-phosphate => CDP-1,2-dihexadec-9-enoylglycerol + Diphosphate  (cytosol)
   Genes: ECP02994832_RS20555 or ECP02994832_RS14460

63. CDP-Diacylglycerol pyrophostatase (n-C16:1), EC 3.6.1.26
   CDP-1,2-dihexadec-9-enoylglycerol + H2O => CMP + 2 H+ + 1,2-dihexadec-9-enoyl-sn-glycerol 3-phosphate  (cytosol)
   Genes: ECP02994832_RS01645

64. Phosphatidylglycerol synthase (n-C16:1), EC 2.7.8.5
   CDP-1,2-dihexadec-9-enoylglycerol + Glycerol 3-phosphate => CMP + H+ + Phosphatidylglycerophosphate (dihexadec-9-enoyl, n-C16:1)  (cytosol)
   Genes: ECP02994832_RS11980 or ECP02994832_RS14465

65. phosphatidylglycerol phosphate phosphatase (n-C16:1), EC 3.1.3.27
   H2O + Phosphatidylglycerophosphate (dihexadec-9-enoyl, n-C16:1) => Phosphatidylglycerol (dihexadec-9-enoyl, n-C16:1) + phosphate  (cytosol)
   Genes: ECP02994832_RS19320 or ECP02994832_RS14955

66. Phosphatidylserine syntase (n-C16:1), EC 2.7.8.8
   CDP-1,2-dihexadec-9-enoylglycerol + L-serine => CMP + H+ + phosphatidylserine (dihexadec-9-enoyl, n-C16:1)  (cytosol)
   Genes: ECP02994832_RS08190

67. Phosphatidylserine decarboxylase (n-C16:1), EC 4.1.1.65
   H+ + phosphatidylserine (dihexadec-9-enoyl, n-C16:1) => CO2 + phosphatidylethanolamine (dihexadec-9enoyl, n-C16:1)  (cytosol)
   Genes: ECP02994832_RS00545

68. Lysophospholipase L1 (2-acylglycerophosphotidate, n-C16:1), EC 3.1.1.5
   1-hexadec-9-enoyl-sn-glycerol 3-phosphate + H2O => Glycerol 3-phosphate + H+ + Hexadecenoate (n-C16:1)  (cytosol)
   Genes: ECP02994832_RS02085

69. glycerol-3-phosphate acyltransferase (C18:0), EC 2.3.1.15
   Glycerol 3-phosphate + Octadecanoyl-ACP (n-C18:0ACP) => 1-octadecanoyl-sn-glycerol 3-phosphate + acyl carrier protein  (cytosol)
   Genes: ECP02994832_RS01075 or (ECP02994832_RS15870 and ECP02994832_RS05635)

70. stearoyl-1-acylglycerol-3-phosphate O-acyltransferase, EC 2.3.1.51
   1-octadecanoyl-sn-glycerol 3-phosphate + Stearoyl-CoA (n-C18:0CoA) => CoA + 1,2-dioctadecanoyl-sn-glycerol 3-phosphate  (cytosol)
   Genes: ECP02994832_RS05810

71. CDP-diacylglycerol synthetase (n-C18:0), EC 2.7.7.41
   CTP + H+ + 1,2-dioctadecanoyl-sn-glycerol 3-phosphate => CDP-1,2-dioctadecanoylglycerol + Diphosphate  (cytosol)
   Genes: ECP02994832_RS20555 or ECP02994832_RS14460

72. CDP-Diacylglycerol pyrophostatase (n-C18:0), EC 3.6.1.26
   CDP-1,2-dioctadecanoylglycerol + H2O => CMP + 2 H+ + 1,2-dioctadecanoyl-sn-glycerol 3-phosphate  (cytosol)
   Genes: ECP02994832_RS01645

73. Phosphatidylglycerol synthase (n-C18:0), EC 2.7.8.5
   CDP-1,2-dioctadecanoylglycerol + Glycerol 3-phosphate => CMP + H+ + Phosphatidylglycerophosphate (dioctadecanoyl, n-C18:0)  (cytosol)
   Genes: ECP02994832_RS11980 or ECP02994832_RS14465

74. phosphatidylglycerol phosphate phosphatase (n-C18:0), EC 3.1.3.27
   H2O + Phosphatidylglycerophosphate (dioctadecanoyl, n-C18:0) => Phosphatidylglycerol (dioctadecanoyl, n-C18:0) + phosphate  (cytosol)
   Genes: ECP02994832_RS19320 or ECP02994832_RS14955

75. Phosphatidylserine syntase (n-C18:0), EC 2.7.8.8
   CDP-1,2-dioctadecanoylglycerol + L-serine => CMP + H+ + phosphatidylserine (dioctadecanoyl, n-C18:0)  (cytosol)
   Genes: ECP02994832_RS08190

76. Phosphatidylserine decarboxylase (n-C18:0), EC 4.1.1.65
   H+ + phosphatidylserine (dioctadecanoyl, n-C18:0) => CO2 + phosphatidylethanolamine (dioctadecanoyl, n-C18:0)  (cytosol)
   Genes: ECP02994832_RS00545

77. 1-octadecanoyl-sn-glycerol 3-phosphate O-acyltransferase (n-C18:0), EC 2.3.1.51
   1-octadecanoyl-sn-glycerol 3-phosphate + Octadecanoyl-ACP (n-C18:0ACP) => acyl carrier protein + 1,2-dioctadecanoyl-sn-glycerol 3-phosphate  (cytosol)
   Genes: ECP02994832_RS05810

78. Lysophospholipase L1 (2-acylglycerophosphotidate, n-C18:0), EC 3.1.1.5
   1-octadecanoyl-sn-glycerol 3-phosphate + H2O => Glycerol 3-phosphate + H+ + octadecanoate (n-C18:0)  (cytosol)
   Genes: ECP02994832_RS02085

79. glycerol-3-phosphate acyltransferase (C18:1), EC 2.3.1.15
   Glycerol 3-phosphate + cis-octadec-11-enoyl-[acyl-carrier protein] (n-C18:1) => 1-octadec-11-enoyl-sn-glycerol 3-phosphate + acyl carrier protein  (cytosol)
   Genes: ECP02994832_RS01075 or (ECP02994832_RS15870 and ECP02994832_RS05635)

80. 1-octadec-7-enoyl-sn-glycerol 3-phosphate O-acyltransferase (n-C18:1), EC 2.3.1.51
   1-octadec-11-enoyl-sn-glycerol 3-phosphate + cis-octadec-11-enoyl-[acyl-carrier protein] (n-C18:1) => acyl carrier protein + 1,2-dioctadec-11-enoyl-sn-glycerol 3-phosphate  (cytosol)
   Genes: ECP02994832_RS05810

81. CDP-diacylglycerol synthetase (n-C18:1), EC 2.7.7.41
   CTP + H+ + 1,2-dioctadec-11-enoyl-sn-glycerol 3-phosphate => CDP-1,2-dioctadec-11-enoylglycerol + Diphosphate  (cytosol)
   Genes: ECP02994832_RS20555 or ECP02994832_RS14460

82. CDP-Diacylglycerol pyrophostatase (n-C18:1), EC 3.6.1.26
   CDP-1,2-dioctadec-11-enoylglycerol + H2O => CMP + 2 H+ + 1,2-dioctadec-11-enoyl-sn-glycerol 3-phosphate  (cytosol)
   Genes: ECP02994832_RS01645

83. Phosphatidylglycerol synthase (n-C18:1), EC 2.7.8.5
   CDP-1,2-dioctadec-11-enoylglycerol + Glycerol 3-phosphate => CMP + H+ + Phosphatidylglycerophosphate (dioctadec-11-enoyl, n-C18:1)  (cytosol)
   Genes: ECP02994832_RS14465 or ECP02994832_RS11980

84. phosphatidylglycerol phosphate phosphatase (n-C18:1), EC 3.1.3.27
   H2O + Phosphatidylglycerophosphate (dioctadec-11-enoyl, n-C18:1) => Phosphatidylglycerol (dioctadec-11-enoyl, n-C18:1) + phosphate  (cytosol)
   Genes: ECP02994832_RS19320 or ECP02994832_RS14955

85. Phosphatidylserine syntase (n-C18:1), EC 2.7.8.8
   CDP-1,2-dioctadec-11-enoylglycerol + L-serine => CMP + H+ + phosphatidylserine (dioctadec-11-enoyl, n-C18:1)  (cytosol)
   Genes: ECP02994832_RS08190

86. Phosphatidylserine decarboxylase (n-C18:1), EC 4.1.1.65
   H+ + phosphatidylserine (dioctadec-11-enoyl, n-C18:1) => CO2 + phosphatidylethanolamine (dioctadec-11-enoyl, n-C18:1)  (cytosol)
   Genes: ECP02994832_RS00545

87. Lysophospholipase L1 (2-acylglycerophosphotidate, n-C18:1), EC 3.1.1.5
   1-octadec-11-enoyl-sn-glycerol 3-phosphate + H2O => Glycerol 3-phosphate + H+ + octadecenoate (n-C18:1)  (cytosol)
   Genes: ECP02994832_RS02085

88. anteisopentadecanoyl-glycerol-3-phosphate O-acyltransferase, EC 2.3.1.15
   fa4coa,Anteiso-C15:0 CoA Anteisopentadecanoyl-CoA + Glycerol 3-phosphate + H+ => 1-anteisopentadecanoyl-sn-glycerol 3-phosphate (12-methyl-tetradecanoyl, anteiso-C15) + CoA  (cytosol)
   Genes: ECP02994832_RS01075 or (ECP02994832_RS05635 and ECP02994832_RS15870)

89. anteisopentadecanoyl-1-acylglycerol-3-phosphate O-acyltransferase, EC 2.3.1.51
   1-anteisopentadecanoyl-sn-glycerol 3-phosphate (12-methyl-tetradecanoyl, anteiso-C15) + fa4coa,Anteiso-C15:0 CoA Anteisopentadecanoyl-CoA => CoA + H+ + 1,2-dianteisopentadecanoyl-sn-glycerol 3-phosphate (12-methyl-tetradecanoyl, anteiso-C15)  (cytosol)
   Genes: ECP02994832_RS05810

90. anteisopentadecanoyl-phosphatidate cytidylyltransferase, EC 2.7.7.41
   CTP + H+ + 1,2-dianteisopentadecanoyl-sn-glycerol 3-phosphate (12-methyl-tetradecanoyl, anteiso-C15) => CDP-1,2-dianteisopentadecanoylglycerol (12-methyl-tetradecanoyl, anteiso-C15) + Diphosphate  (cytosol)
   Genes: ECP02994832_RS14460 or ECP02994832_RS20555

91. anteisopentadecanoyl-CDPdiacylglycerolsn-glycerol-3-phosphate 3-phosphatidyltransferase, EC 2.7.8.5
   CDP-1,2-dianteisopentadecanoylglycerol (12-methyl-tetradecanoyl, anteiso-C15) + Glycerol 3-phosphate => CMP + H+ + Phosphatidylglycerophosphate (12-methyl-tetradecanoyl, anteiso-C15)  (cytosol)
   Genes: ECP02994832_RS14465 or ECP02994832_RS11980

92. anteisopentadecanoyl-Phosphatidylglycerophosphate phosphohydrolase, EC 3.1.3.27
   H2O + Phosphatidylglycerophosphate (12-methyl-tetradecanoyl, anteiso-C15) => Phosphatidylglycerol (12-methyl-tetradecanoyl, anteiso-C15) + phosphate  (cytosol)
   Genes: ECP02994832_RS19320 or ECP02994832_RS14955

93. anteisopentadecanoyl-CDPdiacylglycerol-serine O-phosphatidyltransferase, EC 2.7.8.8
   CDP-1,2-dianteisopentadecanoylglycerol (12-methyl-tetradecanoyl, anteiso-C15) + L-serine => CMP + H+ + Phosphatidylserine (12-methyl-tetradecanoyl, anteiso-C15)  (cytosol)
   Genes: ECP02994832_RS08190

94. anteisopentadecanoyl-phosphatidylserine decarboxylase, EC 4.1.1.65
   H+ + Phosphatidylserine (12-methyl-tetradecanoyl, anteiso-C15) => CO2 + Phosphatidylethanolamine (12-methyl-tetradecanoyl, anteiso-C15)  (cytosol)
   Genes: ECP02994832_RS00545

95. anteisoheptadecanoyl-glycerol-3-phosphate O-acyltransferase, EC 2.3.1.15
   fa12coa,Anteiso-C17:0 CoA Anteisoheptadecanoyl-CoA + Glycerol 3-phosphate => 1-anteisoheptadecanoyl-sn-glycerol 3-phosphate (14-methyl-hexadecanoyl, anteiso-C17) + CoA  (cytosol)
   Genes: ECP02994832_RS01075 or (ECP02994832_RS15870 and ECP02994832_RS05635)

96. anteisoheptadecanoyl-1-acylglycerol-3-phosphate O-acyltransferase, EC 2.3.1.51
   1-anteisoheptadecanoyl-sn-glycerol 3-phosphate (14-methyl-hexadecanoyl, anteiso-C17) + fa12coa,Anteiso-C17:0 CoA Anteisoheptadecanoyl-CoA => CoA + 1,2-dianteisoheptadecanoyl-sn-glycerol 3-phosphate (14-methyl-hexadecanoyl, anteiso-C17)  (cytosol)
   Genes: ECP02994832_RS05810

97. anteisoheptadecanoyl-phosphatidate cytidylyltransferase, EC 2.7.7.41
   CTP + H+ + 1,2-dianteisoheptadecanoyl-sn-glycerol 3-phosphate (14-methyl-hexadecanoyl, anteiso-C17) => CDP-1,2-dianteisoheptadecanoylglycerol (14-methyl-hexadecanoyl, anteiso-C17) + Diphosphate  (cytosol)
   Genes: ECP02994832_RS20555 or ECP02994832_RS14460

Subsystem: Glycerophospholipid metabolism